Cardiolipin Biosynthesis CL(14:1(9Z)/16:0/20:4(8Z,11Z,14Z,17Z)/20:4(8Z,11Z,14Z,17Z)) (SMP0097294, PW098317)

Organism: Drosophila melanogaster
Category: Metabolic

Summary:
Cardiolipin (CL) is an important component of the inner mitochondrial membrane where it constitutes about 20% of the total lipid composition. It is essential for the optimal function of numerous enzymes that are involved in mitochondrial energy metabolism (Wikipedia). Cardiolipin biosynthesis occurs mainly in the mitochondria, but there also exists an alternative synthesis route for CDP-diacylglycerol that takes place in the endoplasmic reticulum. This second route may supplement this pathway. All membrane-localized enzymes are coloured dark green in the image. First, dihydroxyacetone phosphate (or glycerone phosphate) from glycolysis is used by the cytosolic enzyme glycerol-3-phosphate dehydrogenase [NAD(+)] to synthesize sn-glycerol 3-phosphate. Second, the mitochondrial outer membrane enzyme glycerol-3-phosphate acyltransferase esterifies an acyl-group to the sn-1 position of sn-glycerol 3-phosphate to form 1-acyl-sn-glycerol 3-phosphate (lysophosphatidic acid or LPA). Third, the enzyme 1-acyl-sn-glycerol-3-phosphate acyltransferase converts LPA into phosphatidic acid (PA or 1,2-diacyl-sn-glycerol 3-phosphate) by esterifying an acyl-group to the sn-2 position of the glycerol backbone. PA is then transferred to the inner mitochondrial membrane to continue cardiolipin synthesis. Fourth, magnesium-dependent phosphatidate cytidylyltransferase catalyzes the conversion of PA into CDP-diacylglycerol. Fifth, CDP-diacylglycerol--glycerol-3-phosphate 3-phosphatidyltransferase synthesizes phosphatidylglycerophosphate (PGP). Sixth, phosphatidylglycerophosphatase and protein-tyrosine phosphatase dephosphorylates PGP to form phosphatidylglycerol (PG). Last, cardiolipin synthase catalyzes the synthesis of cardiolipin by transferring a phosphatidyl group from a second CDP-diacylglycerol to PG. It requires a divalent metal cation cofactor.

Proteins:
Phosphatidate cytidylyltransferase (CdsA-RA, B6IDT4); BcDNA.GH07066 (mino, Q9Y137); 1-acyl-sn-glycerol-3-phosphate acyltransferase (Agpat1, Q9VYJ4); Glycerol-3-phosphate dehydrogenase [NAD(+)], cytoplasmic (Gpdh, Q9VML0); CDP-diacylglycerol--glycerol-3-phosphate 3-phosphatidyltransferase (PL D, Q9VE36); Phosphatidylglycerophosphatase and protein-tyrosine phosphatase 1 (PTPMT1, Q9VCI6); Probable cardiolipin synthase (CMP-forming) (CLS, Q9VBN4)

Metabolites:
CDP-DG(14:1(9Z)/16:0); CDP-DG(20:4(8Z,11Z,14Z,17Z)/20:4(8Z,11Z,14Z,17Z)); CL(14:1(9Z)/16:0/20:4(8Z,11Z,14Z,17Z)/20:4(8Z,11Z,14Z,17Z)); Coenzyme A; Cytidine monophosphate; Cytidine triphosphate; Dihydroxyacetone phosphate; Glycerol 3-phosphate; Hydrogen Ion; LPA(14:1(9Z)/0:0); Myristoleoyl-CoA; NAD; NADH; PA(14:1(9Z)/16:0); PG(14:1(9Z)/16:0); PGP(14:1(9Z)/16:0); Palmityl-CoA; Phosphate; Pyrophosphate; Water

Reactions:
1. NADH + Dihydroxyacetone phosphate + Hydrogen Ion => NAD + Glycerol 3-phosphate; catalyst: Glycerol-3-phosphate dehydrogenase [NAD(+)], cytoplasmic (Gpdh)
2. Myristoleoyl-CoA + Glycerol 3-phosphate => Coenzyme A + LPA(14:1(9Z)/0:0); catalyst: BcDNA.GH07066 (mino)
3. Palmityl-CoA + LPA(14:1(9Z)/0:0) => Coenzyme A + PA(14:1(9Z)/16:0); catalyst: 1-acyl-sn-glycerol-3-phosphate acyltransferase (Agpat1)
4. Transport: PA(14:1(9Z)/16:0) [Mitochondrial Outer Membrane] => PA(14:1(9Z)/16:0) [Mitochondrial Inner Membrane]
5. Cytidine triphosphate + PA(14:1(9Z)/16:0) => Pyrophosphate + CDP-DG(14:1(9Z)/16:0); catalyst: Phosphatidate cytidylyltransferase (CdsA-RA); EC 2.7.7.41
6. CDP-DG(14:1(9Z)/16:0) + Glycerol 3-phosphate => Cytidine monophosphate + PGP(14:1(9Z)/16:0); catalyst: CDP-diacylglycerol--glycerol-3-phosphate 3-phosphatidyltransferase (PL D); EC 2.7.8.5
7. Water + PGP(14:1(9Z)/16:0) => PG(14:1(9Z)/16:0) + Phosphate; catalyst: Phosphatidylglycerophosphatase and protein-tyrosine phosphatase 1 (PTPMT1)
8. PG(14:1(9Z)/16:0) + CDP-DG(20:4(8Z,11Z,14Z,17Z)/20:4(8Z,11Z,14Z,17Z)) => Cytidine monophosphate + CL(14:1(9Z)/16:0/20:4(8Z,11Z,14Z,17Z)/20:4(8Z,11Z,14Z,17Z)); catalyst: Probable cardiolipin synthase (CMP-forming) (CLS)

Linked pathways:
Glycolysis via Dihydroxyacetone phosphate